reconC (resendislab/Modeling_Heterogeneity_Cancer_Metabolism_MICOM), a genome-scale metabolic model of Homo sapiens: subsystems with one or two reactions

Tryptophan metabolism
- 2 acetyl-CoA(4-) <-> coenzyme A(4-) + acetoacetyl-CoA(4-) in the cytoplasm. acetyl-CoA C-acetyltransferase (EC 2.3.1.9), encoded by ACAT2 [HGNC:94]. JLR- reversible form of ACACT1

Triacylglycerol synthesis
- fatty acyl-CoA + sn-glycerol 3-phosphate(2-) -> coenzyme A(4-) + 1-lysophosphatidic acid + 2 proton in the cytoplasm. glycerol-3-phosphate acyltransferase (EC 2.3.1.15), encoded by GPAM [HGNC:24865] or MBOAT2 [HGNC:25193].
- fatty acyl-CoA + 1-lysophosphatidic acid -> coenzyme A(4-) + phosphatidate(2-) + 6 proton in the cytoplasm. 1-acylglycerol-3-phosphate O-acyltransferase 1 (EC 2.3.1.51), encoded by GPAT4 [HGNC:20880] or AGPAT4 [HGNC:20885] or AGPAT5 [HGNC:20886] or MBOAT2 [HGNC:25193] or AGPAT1 [HGNC:324] or AGPAT2 [HGNC:325] or AGPAT3 [HGNC:326]. FULLR corresponds to acyl/R groups in texts. NJ

ROS detoxification
- 2 hydrogen peroxide -> dioxygen + 2 water in the mitochondrion. catalase (EC 1.11.1.6), encoded by CAT [HGNC:1516]. PMID 1657986, 3755525.
- 2 hydrogen peroxide -> 2 water + dioxygen in the cytoplasm. hydrogen-peroxide:hydrogen-peroxide oxidoreductase EC:1.11.1.6, encoded by CAT [HGNC:1516]. PMID 12054464, 1657986.

Glutathione metabolism
- hydrogen peroxide + 2 glutathionate(1-) -> 2 water + glutathione disulfide(2-) in the cytoplasm. glutathione peroxidase (EC 1.11.1.9), encoded by GPX1 [HGNC:4553] or GPX2 [HGNC:4554] or GPX4 [HGNC:4556] or PRDX1 [HGNC:9352] or PRDX2 [HGNC:9353]. PMID 15802613, 17015272, 17015273.
- NAD(1-) + 2 glutathionate(1-) <-> proton + NADH(2-) + glutathione disulfide(2-) in the cytoplasm. glutathione:NAD+ oxidoreductase Glutamate metabolism EC:1.8.1.7, encoded by GSR [HGNC:4623]. PMID 10781871, 12821209, 237878, 31912, 4380255, 8981046, 9621574. IT - fixed proton

Steroid metabolism
- proton + NADH(2-) + 5alpha-androstane-3,17-dione <-> androsterone + NAD(1-) in the endoplasmic reticulum. 3 alpha-hydroxysteroid dehydrogenase (type 3) (EC 1.1.1.225), encoded by AKR1C4 [HGNC:387]. PMID 14643063, 7650035. Microsomal rxn see PMID: 14643063 substrate specificity still not clear (nad vs nadp) NJ
- proton + NADPH(4-) + 5alpha-androstane-3,17-dione <-> androsterone + NADP(3-) in the endoplasmic reticulum. 3 alpha-hydroxysteroid dehydrogenase (type 3) (EC 1.1.1.225), encoded by AKR1C4 [HGNC:387]. PMID 14643063, 7650035. Microsomal rxn see PMID: 14643063 substrate specificity still not clear (nad vs nadp) NJ

C5-branched dibasic acid metabolism
- coenzyme A(4-) + ATP(4-) + mesaconate(2-) <-> ADP(3-) + hydrogenphosphate + mesaconyl-CoA in the mitochondrion. mesaconate--CoA ligase (ADP-forming), mitochondrial (EC 6.2.1.5), no gene assigned. PMID 13783048.
- coenzyme A(4-) + GTP(4-) + mesaconate(2-) <-> hydrogenphosphate + GDP(3-) + mesaconyl-CoA in the mitochondrion. mesaconate--CoA ligase (GDP-forming) (EC 6.2.1.4), no gene assigned. PMID 13783048.

beta-Alanine metabolism
- water + acryloyl-CoA(4-) -> 3-hydroxypropanoyl-CoA(4-) in the mitochondrion. Propenoyl-CoA hydrolase (m) (EC 4.2.1.17), encoded by ECHS1 [HGNC:3151] or EHHADH [HGNC:3247] or (HADHA [HGNC:4801] and HADHB [HGNC:4803]) or AUH [HGNC:890]. PMID 8824301. SAB made up name because name in KEGG seemed wrong. in vitro assay

Vitamin D metabolism
- cholesta-5,7-dien-3beta-ol <-> Previtamin D3 in the cytoplasm. Previtamin D3 formation, no gene assigned. PMID 6281884. This reaction takes place in skin and needs UV 290-305. based on Vitamins, G.F.M. Ball,2004, Blackwell publishing, 1st ed (book) pg.194 IT
- Previtamin D3 <-> calciol in the cytoplasm. Vitamin D3 formation, no gene assigned. PMID 8392061. This reaction takes place in skin and needs body temperature based on Vitamins, G.F.M. Ball,2004, Blackwell publishing, 1st ed (book) pg.194 IT

Urea cycle
- water + NAD(1-) + L-glutamic 5-semialdehyde <-> 2 proton + NADH(2-) + L-glutamate(1-) in the mitochondrion. L-Glutamate 5-semialdehyde:NAD+ oxidoreductase Arginine and proline metabolism EC:1.5.1.12, encoded by ALDH4A1 [HGNC:406]. PMID 1286669, 2211729.

CoA synthesis
- water + 3-hydroxypropanoyl-CoA(4-) -> proton + coenzyme A(4-) + 3-hydroxypropionate in the mitochondrion. 3-hydroxyisobutyryl-CoA hydrolase beta-Alanine metabolism / Propanoate metabolism EC:3.1.2.4, encoded by HIBCH [HGNC:4908]. PMID 10989434, 8188708, 8824301.

Vitamin B2 metabolism
- proton + NADH(2-) + FAD <-> NAD(1-) + FADH2(2-) in the cytoplasm. RE3347 (EC 1.5.1.29), no gene assigned. PMID 10620517.

Transport, golgi apparatus
- UDP-D-glucose(2-) [cytoplasm] + UMP(2-) [Golgi apparatus] <-> UMP(2-) [cytoplasm] + UDP-D-glucose(2-) [Golgi apparatus]. UDP-Glc Golgi transport via CMP antiport, encoded by SLC35A3 [HGNC:11023] or SLC35B4 [HGNC:20584] or SLC35D2 [HGNC:20799]. PMID 10393322, 15082721, 15607426, 15911612, 1730575, 3093474.
- UDP-N-acetyl-alpha-D-glucosamine(2-) [cytoplasm] + UMP(2-) [Golgi apparatus] <-> UDP-N-acetyl-alpha-D-glucosamine(2-) [Golgi apparatus] + UMP(2-) [cytoplasm]. UDP-GlcNAc Golgi transport via CMP antiport, encoded by SLC35D2 [HGNC:20799]. PMID 15082721, 15607426.

Purine catabolism
- ATP(4-) [cytoplasm] + hydrogenphosphate [mitochondrion] -> hydrogenphosphate [cytoplasm] + ATP(4-) [mitochondrion]. Facilitated diffusion, no gene assigned. PMID 8132483.